Organism: Saccharomyces cerevisiae
Category: Metabolite Pathway / Metabolic

Reactions
1. Hydrogen Ion + Glycerone phosphate + NADPH => NADP + Glycerol 3-phosphate
2. (2E)-Hexadecenoyl-CoA + Glycerol 3-phosphate => Coenzyme A + 1-palmitoylglycerol 3-phosphate; catalyst: Glycerol-3-phosphate O-acyltransferase (GPT2, SCT1)
3. Palmityl-CoA + 1-palmitoylglycerol 3-phosphate => Coenzyme A + PA(10:0/16:0); catalyst: oleoyl-CoA: lysophosphatidate acyltransferase (LOA1, ALE1, TGL4, SLC1, TGL5)
4. Transport: PA(10:0/16:0) [Mitochondrial Outer Membrane] => PA(10:0/16:0) [Inner Membrane]; transporter: Ups1/Mdm35p heterodimer (UPS1, MDM35)
5. Transport: PA(10:0/16:0) [Endoplasmic Reticulum] => PA(10:0/16:0) [Mitochondrial Outer Membrane]; transporter: ERMES COMPLEX (MMM1, MDM12, MDM10, MDM34)
6. PA(10:0/16:0) + Cytidine triphosphate + Hydrogen Ion => CDP-DG(10:0/16:0) + Pyrophosphate; catalyst: Phosphatidate cytidylyltransferase (CDS1, TAM41); EC 2.7.7.41
7. CDP-DG(10:0/16:0) + Glycerol 3-phosphate => Cytidine monophosphate + PGP(16:0/16:0) + Hydrogen Ion; catalyst: CDP-diacylglycerol--glycerol-3-phosphate 3-phosphatidyltransferase (PGS1); EC 2.7.8.5
8. Water + PGP(16:0/16:0) => PG(16:0/16:0) + Phosphate; catalyst: Phosphatidylglycerophosphatase GEP4, mitochondrial (GEP4); EC 3.1.3.27
9. PG(16:0/16:0) + CDP-DG(20:1(13Z)/20:1(13Z)) => Cytidine monophosphate + Hydrogen Ion + CL(10:0/16:0/20:1(13Z)/20:1(13Z)); catalyst: Cardiolipin synthase (CMP-forming) (CRD1); EC 2.7.8.41
10. CL(10:0/16:0/20:1(13Z)/20:1(13Z)) => CL(10:0/16:0/20:1(13Z)/20:1(13Z)) (the change is not specified)
11. CL(10:0/16:0/20:1(13Z)/20:1(13Z)) => 1-MLCL(0:0/10:0/16:0/20:1(13Z)); catalyst: lipase Cldp1 (CENPK1137D_3078)
12. 1-MLCL(0:0/10:0/16:0/20:1(13Z)) => 2-MLCL(16:0/16:0/16:0/0:0)
13. 2-MLCL(16:0/16:0/16:0/0:0) => 2-MLCL(16:0/16:0/16:0/0:0) (the change is not specified)
14. 2-MLCL(16:0/16:0/16:0/0:0) => CL(10:0/16:0/20:1(13Z)/20:1(13Z)); catalyst: transacylase Taz1p (CENPK1137D_1833)

Proteins
Glycerol-3-phosphate O-acyltransferase 2 (GPT2, P36148); Glycerol-3-phosphate O-acyltransferase 1 (SCT1, P32784); acyl-CoA:lyso-phospholipid acyltransferase (ALE1, Q08548); Probable 1-acyl-sn-glycerol-3-phosphate acyltransferase (SLC1, P33333); Lipase 4 (TGL4, P36165); Lysophosphatidic acid:oleoyl-CoA acyltransferase 1 (LOA1, Q06508); Lipase 5 (TGL5, Q12043); CDP-diacylglycerol--glycerol-3-phosphate 3-phosphatidyltransferase (PGS1, P25578); Phosphatidate cytidylyltransferase, mitochondrial (TAM41, P53230); Phosphatidylglycerophosphatase GEP4, mitochondrial (GEP4, P38812); Protein UPS1, mitochondrial (UPS1, Q05776); Mitochondrial distribution and morphology protein 34 (MDM34, P53083); Phosphatidate cytidylyltransferase (CDS1, P38221); Mitochondrial distribution and morphology protein 35 (MDM35, O60200); Maintenance of mitochondrial morphology protein 1 (MMM1, P41800); Mitochondrial distribution and morphology protein 10 (MDM10, P18409); Mitochondrial distribution and morphology protein 12 (MDM12, Q92328); Cardiolipin synthase (CMP-forming) (CRD1, Q07560); lipase Cldp1 (CENPK1137D_3078, N1P9W4); transacylase Taz1p (CENPK1137D_1833, N1NWI7)

Metabolites
(2E)-Hexadecenoyl-CoA; 1-MLCL(0:0/10:0/16:0/20:1(13Z)); 1-palmitoylglycerol 3-phosphate; 2-MLCL(16:0/16:0/16:0/0:0); CDP-DG(10:0/16:0); CDP-DG(20:1(13Z)/20:1(13Z)); CL(10:0/16:0/20:1(13Z)/20:1(13Z)); Coenzyme A; Cytidine monophosphate; Cytidine triphosphate; Glycerol 3-phosphate; Glycerone phosphate; Hydrogen Ion; NADP; NADPH; PA(10:0/16:0); PG(16:0/16:0); PGP(16:0/16:0); Palmityl-CoA; Phosphate; Pyrophosphate; Water

Description
The biosynthesis of cardiolipin (CL) begins in the endoplasmic reticulum. Glycerone phosphate interacts with an NADPH resulting in the release of NADP and glycerol 3-phosphate. Glycerol 3-phosphate reacts with glycerol-3-phosphate O-acyltransferase resulting in the release of 1-acyl-sn-glycerol 3-phosphate (lysophosphatidic acid or LysoPA). The resulting compound reacts with an acyl-CoA via lysophosphatidate acyltransferase, resulting in the release of a phosphatidic acid (PA or 1,2-diacyl-sn-glycerol 3-phosphate). Phosphatidic acid is transported to the mitochondrial outer membrane. Once in, it gets transported into the mitochondrial inner membrane. The phosphatidic acid reacts with cytidine triphosphate through a phosphatidate cytidyltransferase resulting in the release of a CDP-diacylglycerol (CDP-DG). The resulting compound reacts with a glycerol 3-phosphate through a CDP-diacylglycerol-glycerol-3-phosphate 3-phosphatidyltransferase resulting in the release of cytidine monophosphate and phosphatidylglycerophosphate (PGP). PGP reacts with phosphatidylglycerophosphatase GEP4 resulting in the release of phosphatidylglycerol (PG). PG reacts with a CDP-DG through a cardiolipin synthase resulting in the release of CL and cytidine monophosphate. Cardiolipin remodelling begins with the removal of an acyl chain to form 1-monolysocardiolipin (1-MLCL) via the lipase Cld1p. This is followed by the enzyme Taz1p transferring an acyl chain from a phospholipid (e.g. phosphatidylcholine) to reform cardiolipin.

References
PMID 8196651, PMID 7961476, PMID 15210723, PMID 7476212, PMID 8789261, PMID 9169874, PMID 11544256, PMID 8196765, PMID 24374639, PMID 7608137, PMID 1332308, PMID 8972579, PMID 8203164

Pathway: Cardiolipin Biosynthesis CL(10:0/16:0/20:1(13Z)/20:1(13Z)) (SMP0004499, PW005297)